Transport reactions in Homo sapiens (part 10 of 21)
Subsystem of blankName (saracardoso/Metabolic_Models), a genome-scale metabolic model of Homo sapiens. It holds 4034 reactions and 586 genes.

- retinol [cytosol] <=> retinol [endoplasmic reticulum]. MAR06629, no gene assigned.
- benzo[a]pyrene [extracellular] => benzo[a]pyrene [cytosol]. MAR07109, no gene assigned.
- naphthalene [extracellular] => naphthalene [cytosol]. MAR07111, no gene assigned.
- aflatoxin B1 [extracellular] => aflatoxin B1 [cytosol]. MAR07113, no gene assigned.
- trichloroethene [extracellular] => trichloroethene [cytosol]. MAR07115, no gene assigned.
- bromobenzene [extracellular] => bromobenzene [cytosol]. MAR07117, no gene assigned.
- 7,12-dimethylbenz[a]anthracene [extracellular] => 7,12-dimethylbenz[a]anthracene [cytosol]. MAR07119, no gene assigned.
- 4-(n-nitrosomethylamino)-1-(3-pyridyl)-1-butanone [extracellular] => 4-(n-nitrosomethylamino)-1-(3-pyridyl)-1-butanone [cytosol]. MAR07121, no gene assigned.
- 1-nitronaphthalene [extracellular] => 1-nitronaphthalene [cytosol]. MAR07123, no gene assigned.
- 1,1-dichloroethylene [extracellular] => 1,1-dichloroethylene [cytosol]. MAR07125, no gene assigned.
- 1,2-dibromoethane [extracellular] => 1,2-dibromoethane [cytosol]. MAR07127, no gene assigned.
- heparan sulfate proteoglycan [Golgi apparatus] => heparan sulfate proteoglycan [extracellular]. MAR07223, no gene assigned.
- heparan sulfate proteoglycan [extracellular] => heparan sulfate proteoglycan [lysosome]. MAR07224, no gene assigned.
- xylitol [cytosol] <=> xylitol [extracellular]. MAR07253, no gene assigned.
- keratan sulfate I [Golgi apparatus] => keratan sulfate I [extracellular]. MAR07372, no gene assigned. Closed in the default model.
- keratan sulfate I [extracellular] => keratan sulfate I [lysosome]. MAR07374, no gene assigned.
- keratan sulfate II (core 2-linked) [Golgi apparatus] => keratan sulfate II (core 2-linked) [extracellular]. MAR07453, no gene assigned. Closed in the default model.
- keratan sulfate II (core 2-linked) [extracellular] => keratan sulfate II (core 2-linked) [lysosome]. MAR07454, no gene assigned.
- keratan sulfate II (core 4-linked) [Golgi apparatus] => keratan sulfate II (core 4-linked) [extracellular]. MAR07482, no gene assigned. Closed in the default model.
- keratan sulfate II (core 4-linked) [extracellular] => keratan sulfate II (core 4-linked) [lysosome]. MAR07483, no gene assigned.
- chondroitin sulfate A (GalNAc4S-GlcA) proteoglycan [Golgi apparatus] => chondroitin sulfate A (GalNAc4S-GlcA) proteoglycan [extracellular]. MAR07499, encoded by SLC29A2. Closed in the default model.
- chondroitin sulfate A (GalNAc4S-GlcA) proteoglycan [extracellular] => chondroitin sulfate A (GalNAc4S-GlcA) proteoglycan [lysosome]. MAR07500, no gene assigned.
- chondroitin sulfate B - dermatan sulfate (IdoA2S-GalNAc4S) proteoglycan [Golgi apparatus] => chondroitin sulfate B - dermatan sulfate (IdoA2S-GalNAc4S) proteoglycan [extracellular]. MAR07511, no gene assigned. Closed in the default model.
- chondroitin sulfate B - dermatan sulfate (IdoA2S-GalNAc4S) proteoglycan [extracellular] => chondroitin sulfate B - dermatan sulfate (IdoA2S-GalNAc4S) proteoglycan [lysosome]. MAR07512, no gene assigned.
- chondroitin sulfate C (GalNAc6S-GlcA) proteoglycan [Golgi apparatus] => chondroitin sulfate C (GalNAc6S-GlcA) proteoglycan [extracellular]. MAR07523, no gene assigned.
- chondroitin sulfate C (GalNAc6S-GlcA) proteoglycan [extracellular] => chondroitin sulfate C (GalNAc6S-GlcA) proteoglycan [lysosome]. MAR07524, no gene assigned.
- chondroitin sulfate D (GlcNAc6S-GlcA2S) proteoglycan [Golgi apparatus] => chondroitin sulfate D (GlcNAc6S-GlcA2S) proteoglycan [extracellular]. MAR07539, no gene assigned. Closed in the default model.
- chondroitin sulfate D (GlcNAc6S-GlcA2S) proteoglycan [extracellular] => chondroitin sulfate D (GlcNAc6S-GlcA2S) proteoglycan [lysosome]. MAR07540, no gene assigned.
- chondroitin sulfate E (GalNAc4,6diS-GlcA) proteoglycan [Golgi apparatus] => chondroitin sulfate E (GalNAc4,6diS-GlcA) proteoglycan [extracellular]. MAR07555, no gene assigned. Closed in the default model.
- chondroitin sulfate E (GalNAc4,6diS-GlcA) proteoglycan [extracellular] => chondroitin sulfate E (GalNAc4,6diS-GlcA) proteoglycan [lysosome]. MAR07556, no gene assigned.
- PA6 [Golgi apparatus] => PA6 [extracellular]. MAR07579, no gene assigned.
- PA6 [extracellular] => PA6 [lysosome]. MAR07581, no gene assigned.
- n2m2nmasn [Golgi apparatus] <=> n2m2nmasn [extracellular]. MAR07583, no gene assigned.
- n2m2nmasn [extracellular] => n2m2nmasn [lysosome]. MAR07584, no gene assigned.
- 2-acetyl-1-alkyl-sn-glycero-3-phosphocholine [cytosol] <=> 2-acetyl-1-alkyl-sn-glycero-3-phosphocholine [extracellular]. MAR07608, no gene assigned.
- 1-organyl-2-lyso-sn-glycero-3-phosphocholine [cytosol] <=> 1-organyl-2-lyso-sn-glycero-3-phosphocholine [extracellular]. MAR07609, no gene assigned.
- 3 5-hydroxy-L-tryptophan [cytosol] + 2 ATP [cytosol] + 2 H2O [cytosol] => 3 5-hydroxy-L-tryptophan [extracellular] + 2 ADP [cytosol] + 2 H+ [cytosol] + 2 Pi [cytosol]. MAR07634, encoded by SLC18A1 or SLC18A2.
- 3 adrenaline [cytosol] + 2 ATP [cytosol] + 2 H2O [cytosol] => 2 ADP [cytosol] + 3 adrenaline [extracellular] + 2 H+ [cytosol] + 2 Pi [cytosol]. MAR07635, encoded by SLC18A1 or SLC18A2.
- 1-methylnicotinamide [cytosol] + ATP [cytosol] + H2O [cytosol] => 1-methylnicotinamide [extracellular] + ADP [cytosol] + H+ [cytosol] + Pi [cytosol]. MAR07679, no gene assigned. Closed in the default model.
- 1-methylnicotinamide [cytosol] <=> 1-methylnicotinamide [extracellular]. MAR09618, encoded by SLC22A2 or SLC22A1.
- cys-gly [extracellular] + 2 H+ [extracellular] => cys-gly [cytosol] + 2 H+ [cytosol]. MAR07680, encoded by SLC15A1 or SLC15A2. Closed in the default model.
- PNP [cytosol] => PNP [extracellular]. MAR07690, no gene assigned. Closed in the default model.
- ATP [cytosol] + cAMP [cytosol] + H2O [cytosol] => ADP [cytosol] + cAMP [extracellular] + H+ [cytosol] + Pi [cytosol]. MAR07691, encoded by ABCC5 or ABCC11 or ABCC4.
- ATP [cytosol] + cGMP [cytosol] + H2O [cytosol] => ADP [cytosol] + cGMP [extracellular] + H+ [cytosol] + Pi [cytosol]. MAR07692, encoded by ABCC5 or ABCC11 or ABCC4.
- heme [cytosol] => heme [extracellular]. MAR07735, encoded by SLC46A1. PMID 17129779. Closed in the default model.
- NAD+ [cytosol] => NAD+ [extracellular]. MAR07774, no gene assigned.
- ADP [cytosol] => ADP [extracellular]. MAR07781, no gene assigned. Closed in the default model.
- CTP [cytosol] => CTP [extracellular]. MAR07787, no gene assigned.
- CO [cytosol] <=> CO [extracellular]. MAR07798, no gene assigned.
- ethanolamine [cytosol] <=> ethanolamine [extracellular]. MAR07896, no gene assigned.
- ITP [cytosol] <=> ITP [extracellular]. MAR07898, no gene assigned.
- dITP [cytosol] <=> dITP [extracellular]. MAR07900, no gene assigned.
- malonate [cytosol] => malonate [extracellular]. MAR07903, no gene assigned. Closed in the default model.
- Na+ [extracellular] + selenate [extracellular] => Na+ [cytosol] + selenate [cytosol]. MAR07904, encoded by SLC13A1.
- ADP-ribose [cytosol] => ADP-ribose [extracellular]. MAR07905, encoded by CD38. Closed in the default model.
- dihydroneopterin [cytosol] => dihydroneopterin [extracellular]. MAR07906, no gene assigned. Closed in the default model.
- 6beta-hydroxytestosterone [cytosol] => 6beta-hydroxytestosterone [extracellular]. MAR07961, no gene assigned. Closed in the default model.
- ATP [cytosol] + estrone-glucuronide [cytosol] + H2O [cytosol] => ADP [cytosol] + estrone-glucuronide [extracellular] + H+ [cytosol] + Pi [cytosol]. MAR07964, encoded by ABCC3. Closed in the default model.
- androsterone-glucuronide [cytosol] + ATP [cytosol] + H2O [cytosol] => ADP [cytosol] + androsterone-glucuronide [extracellular] + H+ [cytosol] + Pi [cytosol]. MAR07967, encoded by ABCC1.
- 5alpha-dihydrotestosterone-sulfate [cytosol] => 5alpha-dihydrotestosterone-sulfate [extracellular]. MAR07975, no gene assigned. Closed in the default model.
- testosterone sulfate [cytosol] => testosterone sulfate [extracellular]. MAR07979, no gene assigned. Closed in the default model.
- ATP [cytosol] + etiocholan-3alpha-ol-17-one 3-glucuronide [cytosol] + H2O [cytosol] => ADP [cytosol] + etiocholan-3alpha-ol-17-one 3-glucuronide [extracellular] + H+ [cytosol] + Pi [cytosol]. MAR07982, encoded by ABCC1.
- 16-glucuronide-estriol [cytosol] + ATP [cytosol] + H2O [cytosol] => 16-glucuronide-estriol [extracellular] + ADP [cytosol] + H+ [cytosol] + Pi [cytosol]. MAR07986, encoded by ABCC1. Closed in the default model.
- 5alpha-dihydrotestosterone-glucuronide [cytosol] + ATP [cytosol] + H2O [cytosol] => 5alpha-dihydrotestosterone-glucuronide [extracellular] + ADP [cytosol] + H+ [cytosol] + Pi [cytosol]. MAR07990, encoded by ABCC1. Closed in the default model.
- vitamin D2 [cytosol] <=> vitamin D2 [extracellular]. MAR07994, no gene assigned.
- 25-hydroxyvitamin D2 [cytosol] <=> 25-hydroxyvitamin D2 [extracellular]. MAR07997, no gene assigned.
- calcidiol [cytosol] <=> calcidiol [extracellular]. MAR08010, no gene assigned.
- [protein]-L-lysine [cytosol] => [protein]-L-lysine [extracellular]. MAR08023, no gene assigned. Closed in the default model.
- [protein]-L-lysine [extracellular] => [protein]-L-lysine [nucleus]. Peptide (Lysine) Nuclear Transport via Diffusion (EC 3.1.4.17), no gene assigned. Closed in the default model.
- [protein]-L-lysine [cytosol] <=> [protein]-L-lysine [nucleus]. MAR08024, no gene assigned.
- debrisoquin [cytosol] <=> debrisoquin [extracellular]. MAR08031, encoded by SLC22A2.
- 4-hydroxy-debrisoquine [cytosol] <=> 4-hydroxy-debrisoquine [extracellular]. MAR08033, no gene assigned.
- 4-nitrocatechol [cytosol] => 4-nitrocatechol [extracellular]. MAR08035, no gene assigned. Closed in the default model.
- coumarin [cytosol] => coumarin [extracellular]. MAR08039, no gene assigned. Closed in the default model.
- umbelliferone [cytosol] => umbelliferone [extracellular]. MAR08041, no gene assigned. Closed in the default model.
- antipyrine [cytosol] <=> antipyrine [extracellular]. MAR08042, no gene assigned.
- edaravone [cytosol] <=> edaravone [extracellular]. MAR08044, no gene assigned.
- omeprazole [cytosol] <=> omeprazole [extracellular]. MAR08045, no gene assigned.
- 5-hydroxy-omeprazole [cytosol] <=> 5-hydroxy-omeprazole [extracellular]. MAR08047, no gene assigned.
- paclitaxel [cytosol] => paclitaxel [extracellular]. MAR08048, no gene assigned. Closed in the default model.
- 6-hydroxypaclitaxel [cytosol] => 6-hydroxypaclitaxel [extracellular]. MAR08050, no gene assigned. Closed in the default model.
- tolbutamide [cytosol] => tolbutamide [extracellular]. MAR08051, no gene assigned. Closed in the default model.
- 4-hydroxy-tolbutamide [cytosol] => 4-hydroxy-tolbutamide [extracellular]. MAR08053, no gene assigned. Closed in the default model.
- nifedipine [cytosol] => nifedipine [extracellular]. MAR08054, no gene assigned. Closed in the default model.
- hydroxy-nifedipine [cytosol] => hydroxy-nifedipine [extracellular]. MAR08056, no gene assigned. Closed in the default model.
- ebastine [cytosol] => ebastine [extracellular]. MAR08057, no gene assigned. Closed in the default model.
- hydroxylated-ebastine [cytosol] => hydroxylated-ebastine [extracellular]. MAR08061, no gene assigned. Closed in the default model.
- deoxyribose [cytosol] <=> deoxyribose [extracellular]. MAR08073, no gene assigned.
- 2-methylcitrate [cytosol] <=> 2-methylcitrate [extracellular]. MAR08079, no gene assigned.
- 3,4-dihydroxyphenylethyleneglycol [cytosol] <=> 3,4-dihydroxyphenylethyleneglycol [extracellular]. MAR08080, no gene assigned.
- norepinephrine sulfate [cytosol] => norepinephrine sulfate [extracellular]. MAR08095, no gene assigned.
- 4-nitrophenyl-sulfate [cytosol] => 4-nitrophenyl-sulfate [extracellular]. MAR08101, no gene assigned. Closed in the default model.
- 4-pyridoxate [cytosol] + ATP [cytosol] + H2O [cytosol] => 4-pyridoxate [extracellular] + ADP [cytosol] + H+ [cytosol] + Pi [cytosol]. MAR08103, no gene assigned.
- 5-alpha-dihydrotestosterone [cytosol] <=> 5-alpha-dihydrotestosterone [extracellular]. MAR08104, no gene assigned.
- gal-glcnac-gal-globoside [cytosol] => gal-glcnac-gal-globoside [extracellular]. MAR08154, no gene assigned. Closed in the default model.
- sialyl(1,3)-sialyl(2,6)-galactosylgloboside [cytosol] => sialyl(1,3)-sialyl(2,6)-galactosylgloboside [extracellular]. MAR08158, no gene assigned. Closed in the default model.
- sialyl(2,3)-sialyl(2,6)-galactosylgloboside [cytosol] => sialyl(2,3)-sialyl(2,6)-galactosylgloboside [extracellular]. MAR08161, no gene assigned. Closed in the default model.
- disialylgalactosylgloboside [cytosol] <=> disialylgalactosylgloboside [extracellular]. MAR08164, no gene assigned.
- digalactosylceramidesulfate [cytosol] => digalactosylceramidesulfate [extracellular]. MAR08214, no gene assigned. Closed in the default model.
- fucosyl-galactosylgloboside [cytosol] => fucosyl-galactosylgloboside [extracellular]. MAR08223, no gene assigned. Closed in the default model.
- acetyl-CoA [cytosol] <=> acetyl-CoA [Golgi apparatus]. MAR08225, encoded by SLC33A1.
- 9-O-acetylated-GD3 [cytosol] <=> 9-O-acetylated-GD3 [extracellular]. MAR08229, no gene assigned.
- 9-O-acetylated-GT3 [cytosol] <=> 9-O-acetylated-GT3 [extracellular]. MAR08231, no gene assigned.
- sphinganine-1-phosphate [cytosol] <=> sphinganine-1-phosphate [extracellular]. MAR08240, no gene assigned.
- sphingosylphosphorylcholine [cytosol] => sphingosylphosphorylcholine [extracellular]. MAR08247, no gene assigned. Closed in the default model.
- galgalgalthcrm heparan sulfate [cytosol] => galgalgalthcrm heparan sulfate [extracellular]. MAR08253, no gene assigned. Closed in the default model.
- fucacgalfucgalacglcgalgluside heparan sulfate [cytosol] => fucacgalfucgalacglcgalgluside heparan sulfate [extracellular]. MAR08266, no gene assigned. Closed in the default model.
- fucgalfucgalacglcgalgluside heparan sulfate [cytosol] => fucgalfucgalacglcgalgluside heparan sulfate [extracellular]. MAR08270, no gene assigned. Closed in the default model.
- glycolipid [cytosol] => glycolipid [extracellular]. MAR08273, no gene assigned. Closed in the default model.
- galfuc12gal14acglcgalgluside heparan sulfate [cytosol] => galfuc12gal14acglcgalgluside heparan sulfate [extracellular]. MAR08283, no gene assigned. Closed in the default model.
- type III A glycolipid [cytosol] => type III A glycolipid [extracellular]. MAR08290, no gene assigned. Closed in the default model.
- type IIIAb [cytosol] => type IIIAb [extracellular]. MAR08297, no gene assigned. Closed in the default model.
- galfucgalacglcgal14acglcgalgluside heparan sulfate [cytosol] => galfucgalacglcgal14acglcgalgluside heparan sulfate [extracellular]. MAR08300, no gene assigned. Closed in the default model.
- galgalfucfucgalacglcgalacglcgal14acglcgalgluside heparan sulfate [cytosol] => galgalfucfucgalacglcgalacglcgal14acglcgalgluside heparan sulfate [extracellular]. MAR08304, no gene assigned. Closed in the default model.
- fucfucfucgalacglc13galacglcgal14acglcgalgluside heparan sulfate [cytosol] => fucfucfucgalacglc13galacglcgal14acglcgalgluside heparan sulfate [extracellular]. MAR08311, no gene assigned. Closed in the default model.
- fucfuc132galacglcgal14acglcgalgluside heparan sulfate [cytosol] => fucfuc132galacglcgal14acglcgalgluside heparan sulfate [extracellular]. MAR08313, no gene assigned. Closed in the default model.
- fucfucfucgalacglcgal14acglcgalgluside heparan sulfate [cytosol] => fucfucfucgalacglcgal14acglcgalgluside heparan sulfate [extracellular]. MAR08315, no gene assigned. Closed in the default model.
- IV3Neu5Ac,III4Fuc-Lc4Cer [cytosol] => IV3Neu5Ac,III4Fuc-Lc4Cer [extracellular]. MAR08321, no gene assigned. Closed in the default model.
- lacto-N-fucopentaosyl-III-ceramide [cytosol] => lacto-N-fucopentaosyl-III-ceramide [extracellular]. MAR08324, no gene assigned. Closed in the default model.
- 3,8-LD1 [cytosol] <=> 3,8-LD1 [extracellular]. MAR08329, no gene assigned.
- III3Fuc-nLc6Cer [cytosol] => III3Fuc-nLc6Cer [extracellular]. MAR08336, no gene assigned. Closed in the default model.
- VI3NeuAc-nLc6Cer [cytosol] => VI3NeuAc-nLc6Cer [extracellular]. MAR08339, no gene assigned. Closed in the default model.
- L-arabinose [cytosol] <=> L-arabinose [extracellular]. MAR08340, no gene assigned.
- L-arabitol [cytosol] => L-arabitol [extracellular]. MAR08343, no gene assigned.
- chitin-component [cytosol] => chitin-component [extracellular]. MAR08374, no gene assigned. Closed in the default model.
- H2O2 [cytosol] <=> H2O2 [extracellular]. MAR08408, no gene assigned.
- 2,6-dimethylheptanoyl-carnitine [cytosol] <=> 2,6-dimethylheptanoyl-carnitine [extracellular]. MAR08420, no gene assigned.
- 1-alkyl-2-lysoglycerol-3-phosphocholine [cytosol] => 1-alkyl-2-lysoglycerol-3-phosphocholine [extracellular]. MAR08520, no gene assigned. Closed in the default model.
- tyramine-O-sulfate [cytosol] => tyramine-O-sulfate [extracellular]. MAR08536, no gene assigned. Closed in the default model.
- maltodecaose [cytosol] => maltodecaose [extracellular]. MAR08567, no gene assigned. Closed in the default model.
- maltose [cytosol] <=> maltose [extracellular]. MAR08586, encoded by SLC2A3.
- androsterone [cytosol] <=> androsterone [extracellular]. MAR08593, no gene assigned.
- limonene [cytosol] <=> limonene [extracellular]. MAR08595, no gene assigned.
- (-)-trans-carveol [cytosol] <=> (-)-trans-carveol [extracellular]. MAR08597, no gene assigned.
- perillyl alcohol [cytosol] => perillyl alcohol [extracellular]. MAR08599, no gene assigned. Closed in the default model.
- (+)-alpha-pinene [cytosol] => (+)-alpha-pinene [extracellular]. MAR08600, no gene assigned. Closed in the default model.
- alpha-pinene-oxide [cytosol] => alpha-pinene-oxide [extracellular]. MAR08602, no gene assigned. Closed in the default model.
- aquacob(III)alamin [extracellular] => aquacob(III)alamin [cytosol]. MAR08612, no gene assigned.
- cytosine [cytosol] <=> cytosine [extracellular]. MAR08636, encoded by SLC29A2.
- cortisol [cytosol] <=> cortisol [extracellular]. MAR08678, no gene assigned.
- corticosterone [cytosol] <=> corticosterone [extracellular]. MAR08679, no gene assigned.
- 3-mercaptolactate-cysteine-disulfide [cytosol] => 3-mercaptolactate-cysteine-disulfide [extracellular]. MAR08686, no gene assigned. Closed in the default model.
- beta-carotene [cytosol] <=> beta-carotene [extracellular]. MAR08696, no gene assigned.
- dopamine-3-O-sulfate [cytosol] => dopamine-3-O-sulfate [extracellular]. MAR08723, no gene assigned.
- 3 Na+ [extracellular] + selenate [extracellular] => 3 Na+ [cytosol] + selenate [cytosol]. MAR08732, encoded by SLC13A1. Closed in the default model.
- D-tagatose [extracellular] => D-tagatose [cytosol]. MAR08760, no gene assigned.
- phenylacetylglutamine [cytosol] <=> phenylacetylglutamine [extracellular]. MAR08797, no gene assigned.
- dehydroascorbic acid [cytosol] <=> dehydroascorbic acid [extracellular]. MAR08846, encoded by SLC2A3 or SLC2A1 or SLC2A4.
- 3,5,3-triiodothyronine-4-sulfate [cytosol] => 3,5,3-triiodothyronine-4-sulfate [extracellular]. MAR08849, no gene assigned. Closed in the default model.
- ATP [cytosol] + H2O [cytosol] + testosterone glucuronide [cytosol] => ADP [cytosol] + H+ [cytosol] + Pi [cytosol] + testosterone glucuronide [extracellular]. MAR08850, encoded by ABCC1. Closed in the default model.
- testosterone [cytosol] <=> testosterone [extracellular]. MAR08852, no gene assigned.
- 3 Na+ [extracellular] + thiosulfate [extracellular] => 3 Na+ [cytosol] + thiosulfate [cytosol]. MAR08853, encoded by SLC13A1. Closed in the default model.
- thromboxane A2 [cytosol] <=> thromboxane A2 [extracellular]. MAR08854, no gene assigned.
- 12-hydroxydodecanoic acid [cytosol] => 12-hydroxydodecanoic acid [extracellular]. MAR08863, no gene assigned. Closed in the default model.
- 14-hydroxytetradecanoic acid [cytosol] => 14-hydroxytetradecanoic acid [extracellular]. MAR08864, no gene assigned. Closed in the default model.
- 16-hydroxyhexadecanoic acid [cytosol] => 16-hydroxyhexadecanoic acid [extracellular]. MAR08865, no gene assigned. Closed in the default model.
- 19-hydroxytestosterone [cytosol] => 19-hydroxytestosterone [extracellular]. MAR08866, no gene assigned. Closed in the default model.
- aflatoxin B1-exo-8,9-epoxide [cytosol] <=> aflatoxin B1-exo-8,9-epoxide [extracellular]. MAR08869, no gene assigned.
- estradiol-17beta [cytosol] <=> estradiol-17beta [extracellular]. MAR08870, no gene assigned.
- IV3NeuAc,III3Fuc-nLc4Cer [cytosol] => IV3NeuAc,III3Fuc-nLc4Cer [extracellular]. MAR08873, no gene assigned. Closed in the default model.
- globoside [cytosol] <=> globoside [extracellular]. MAR08878, no gene assigned.
- GD1beta [cytosol] => GD1beta [extracellular]. MAR08881, no gene assigned. Closed in the default model.
- GD1c [cytosol] <=> GD1c [extracellular]. MAR08883, no gene assigned.
- betaine [extracellular] + 2 Na+ [extracellular] => betaine [cytosol] + 2 Na+ [cytosol]. MAR08889, encoded by SLC6A12. Closed in the default model.
- ATP [cytosol] + H2O [cytosol] + K+ [extracellular] => ADP [cytosol] + H+ [cytosol] + K+ [cytosol] + Pi [cytosol]. MAR08892 (EC 3.6.3.10), encoded by (ATP4A and ATP4B) or (ATP12A and ATP4B). Closed in the default model.
- glycerate [cytosol] => glycerate [extracellular]. MAR08893, no gene assigned.
- GP1calpha [cytosol] <=> GP1calpha [extracellular]. MAR08896, no gene assigned.
- GP1c [cytosol] => GP1c [extracellular]. MAR08898, no gene assigned. Closed in the default model.
- GQ1balpha [cytosol] <=> GQ1balpha [extracellular]. MAR08899, no gene assigned.
- GQ1b [cytosol] => GQ1b [extracellular]. MAR08901, no gene assigned. Closed in the default model.
- GT1a [cytosol] <=> GT1a [extracellular]. MAR08903, no gene assigned.
- 4-hydroxy-17beta-estradiol [cytosol] => 4-hydroxy-17beta-estradiol [extracellular]. MAR08905, no gene assigned. Closed in the default model.
- 4-hydroxyphenylacetate [cytosol] <=> 4-hydroxyphenylacetate [extracellular]. MAR08907, no gene assigned.
- lactose [Golgi apparatus] => lactose [cytosol]. MAR08913, no gene assigned. Closed in the default model.
- lactose [cytosol] => lactose [lysosome]. MAR08763, no gene assigned. Closed in the default model.
- Na+ [extracellular] + NH3 [cytosol] => Na+ [cytosol] + NH3 [extracellular]. MAR08925, encoded by SLC9A3 or SLC9A1 or SLC9A2. Closed in the default model.
- (1R,2S)-naphthalene 1,2-oxide [cytosol] <=> (1R,2S)-naphthalene 1,2-oxide [extracellular]. MAR08927, no gene assigned.
- progesterone [cytosol] <=> progesterone [extracellular]. MAR08931, no gene assigned.
- XTP [cytosol] <=> XTP [extracellular]. MAR09173, no gene assigned.
- itaconate [cytosol] => itaconate [extracellular]. MAR09175, no gene assigned. Closed in the default model.
- estriol [cytosol] <=> estriol [extracellular]. MAR09176, no gene assigned.
- D-arginine [cytosol] <=> D-arginine [extracellular]. MAR09182, no gene assigned.
- ADP-glucose [cytosol] <=> ADP-glucose [extracellular]. MAR09183, no gene assigned.
- ADP-mannose [cytosol] <=> ADP-mannose [extracellular]. MAR09184, no gene assigned.
- D-ribulose [cytosol] <=> D-ribulose [extracellular]. MAR09185, no gene assigned.
- glucose-1,6-bisphosphate [cytosol] <=> glucose-1,6-bisphosphate [extracellular]. MAR09187, no gene assigned.
- hyodeoxycholate [cytosol] => hyodeoxycholate [extracellular]. MAR09188, no gene assigned. Closed in the default model.
- glycodeoxycholate [cytosol] => glycodeoxycholate [extracellular]. MAR09189, no gene assigned. Closed in the default model.
- adrenaline [cytosol] => adrenaline [extracellular]. MAR09192, encoded by SLC22A2 or SLC29A4 or SLC22A1. Closed in the default model.
- agmatine [cytosol] <=> agmatine [extracellular]. MAR09193, encoded by SLC22A2.
- lipoic acid [extracellular] + 2 Na+ [extracellular] => lipoic acid [cytosol] + 2 Na+ [cytosol]. MAR09608, encoded by SLC5A6.
- Na+ [extracellular] + succinate [extracellular] => Na+ [cytosol] + succinate [cytosol]. MAR09610, encoded by SLC13A2.
- L-iduronic acid [cytosol] => L-iduronic acid [extracellular]. MAR09636, no gene assigned.
- 4-aminobutanal [cytosol] => 4-aminobutanal [extracellular]. MAR09638, no gene assigned. Closed in the default model.
- alloxan [cytosol] => alloxan [extracellular]. MAR09639, no gene assigned. Closed in the default model.
- sphingosine [cytosol] <=> sphingosine [extracellular]. MAR09641, no gene assigned.
- ADP-ribose-2-phosphate [cytosol] => ADP-ribose-2-phosphate [extracellular]. MAR09642, no gene assigned. Closed in the default model.
- G00040 [cytosol] <=> G00040 [extracellular]. MAR09643, no gene assigned.
- G00079 [cytosol] => G00079 [extracellular]. MAR09644, no gene assigned. Closed in the default model.
- G00082 [cytosol] <=> G00082 [extracellular]. MAR09645, no gene assigned.
- V3(NeuAc)2-Gb5Cer [cytosol] <=> V3(NeuAc)2-Gb5Cer [extracellular]. MAR09647, no gene assigned.
- G00086 [cytosol] => G00086 [extracellular]. MAR09651, no gene assigned. Closed in the default model.
- homovanillate [cytosol] => homovanillate [extracellular]. MAR09652, no gene assigned.
- 4-hydroxyretinoic acid [cytosol] => 4-hydroxyretinoic acid [extracellular]. MAR09656, no gene assigned. Closed in the default model.
- 3-deoxy-D-glycero-D-galacto-2-nonulosonic acid [cytosol] <=> 3-deoxy-D-glycero-D-galacto-2-nonulosonic acid [extracellular]. MAR09657, no gene assigned.
- eumelanin [cytosol] => eumelanin [extracellular]. MAR09659, no gene assigned. Closed in the default model.
- dolichol [cytosol] => dolichol [extracellular]. MAR09720, no gene assigned.
- glycogen [cytosol] <=> glycogen [extracellular]. MAR09728, no gene assigned.
- D-glucitol [cytosol] <=> D-glucitol [extracellular]. MAR04312, encoded by ARCN1 or COPE or COPA or COPB1 or COPG2 or COPG1 or COPB2.
- creatine-phosphate [mitochondria] => creatine-phosphate [cytosol]. MAR08430, no gene assigned. Closed in the default model.
- creatine-phosphate [cytosol] => creatine-phosphate [extracellular]. Transport of Creatine Phosphate, Extracellular (Assumed Diffusion), no gene assigned. Closed in the default model.
- (S)-3-sulfolactate [mitochondria] => (S)-3-sulfolactate [cytosol]. MAR08070, no gene assigned.
- (S)-3-sulfolactate [cytosol] => (S)-3-sulfolactate [extracellular]. MAR08071, no gene assigned.
- SAM [cytosol] => SAM [mitochondria]. MAR09015, encoded by SLC25A26. PMID 14674884.
- CDP [cytosol] => CDP [mitochondria]. MAR09019, no gene assigned. Closed in the default model.
- pentanoyl-CoA [cytosol] <=> pentanoyl-CoA [mitochondria]. MAR00166, no gene assigned.
- heptanoyl-CoA [cytosol] => heptanoyl-CoA [mitochondria]. MAR00172, no gene assigned. Closed in the default model.
- octanoyl-CoA [cytosol] => octanoyl-CoA [mitochondria]. MAR00175, no gene assigned. Closed in the default model.
- nonanoyl-CoA [cytosol] => nonanoyl-CoA [mitochondria]. MAR00178, no gene assigned. Closed in the default model.
- decanoyl-CoA [cytosol] <=> decanoyl-CoA [mitochondria]. MAR00182, no gene assigned.
- undecanoyl-CoA [cytosol] => undecanoyl-CoA [mitochondria]. MAR00185, no gene assigned. Closed in the default model.
- acyl-CoA pool [cytosol] => acyl-CoA pool [mitochondria]. MAR00578, no gene assigned. PMID 1550861.
- CL pool [cytosol] <=> CL pool [mitochondria]. MAR00587, no gene assigned.
- 5(S)-HPETE [cytosol] <=> 5(S)-HPETE [mitochondria]. MAR00962, no gene assigned.
- 5-oxo-6-trans-LTB4 [cytosol] <=> 5-oxo-6-trans-LTB4 [mitochondria]. MAR01145, no gene assigned.
- 3-oxo-10(R)-hydroxy-octadeca-(6E,8E,12Z)-trienoate [cytosol] <=> 3-oxo-10(R)-hydroxy-octadeca-(6E,8E,12Z)-trienoate [mitochondria]. MAR01173, no gene assigned.
- 5-oxo-(6E)-12-epi-LTB4 [cytosol] <=> 5-oxo-(6E)-12-epi-LTB4 [mitochondria]. MAR01187, no gene assigned.
- 3-oxo-10(S)-hydroxy-octadeca-(6E,8E,12Z)-trienoate [cytosol] <=> 3-oxo-10(S)-hydroxy-octadeca-(6E,8E,12Z)-trienoate [mitochondria]. MAR01215, no gene assigned.
- 20-COOH-10,11-dihydro-LTB4 [cytosol] <=> 20-COOH-10,11-dihydro-LTB4 [mitochondria]. MAR01243, no gene assigned.
- 10,11-dihydro-LTB4-CoA [cytosol] => 10,11-dihydro-LTB4-CoA [mitochondria]. MAR01267, no gene assigned. Closed in the default model.
- 10,11-dihydro-12-epi-LTB4 [cytosol] <=> 10,11-dihydro-12-epi-LTB4 [mitochondria]. MAR01284, no gene assigned.
- HMG-CoA [cytosol] => HMG-CoA [mitochondria]. MAR01572, no gene assigned. Closed in the default model.
- 5beta-cholestan-3alpha,7alpha,12alpha-triol [cytosol] => 5beta-cholestan-3alpha,7alpha,12alpha-triol [mitochondria]. MAR01602, no gene assigned. PMID 12543708. Closed in the default model.
- cholesterol-STAR [cytosol] => cholesterol-STAR [mitochondria]. MAR01925, no gene assigned. Closed in the default model.
- isocaproic-aldehyde [mitochondria] => isocaproic-aldehyde [cytosol]. MAR01930, no gene assigned.
- isocaproic-aldehyde [cytosol] <=> isocaproic-aldehyde [extracellular]. MAR08100, no gene assigned.
- pregnenolone [cytosol] <=> pregnenolone [mitochondria]. MAR01936, no gene assigned.
- 11-deoxycortisol [cytosol] => 11-deoxycortisol [mitochondria]. MAR01994, no gene assigned. PMID 15583024. Closed in the default model.
- cortisol [cytosol] <=> cortisol [mitochondria]. MAR01997, no gene assigned.
- 11-deoxycorticosterone [cytosol] => 11-deoxycorticosterone [mitochondria]. MAR02008, no gene assigned. PMID 15583024.
- aldosterone [mitochondria] => aldosterone [cytosol]. MAR02012, no gene assigned.
- aldosterone [cytosol] <=> aldosterone [extracellular]. MAR02013, no gene assigned.
- estrone-2,3-quinone [cytosol] => estrone-2,3-quinone [mitochondria]. MAR02065, no gene assigned. Closed in the default model.
- estrone-3,4-quinone [cytosol] => estrone-3,4-quinone [mitochondria]. MAR02080, no gene assigned. Closed in the default model.
- 17beta-estradiol-3,4-quinone [cytosol] + H+ [inner mitochondria] => 17beta-estradiol-3,4-quinone [mitochondria] + H+ [mitochondria]. MAR02094, no gene assigned. Closed in the default model.
- 17beta-estradiol-2,3-quinone [cytosol] => 17beta-estradiol-2,3-quinone [mitochondria]. MAR02105, no gene assigned. Closed in the default model.
- 2-methyl-3-oxopropanoate [cytosol] => 2-methyl-3-oxopropanoate [mitochondria]. MAR03762, no gene assigned. Closed in the default model.
- methylmalonate [cytosol] <=> methylmalonate [mitochondria]. MAR03789, no gene assigned.
- L-glutamate 5-semialdehyde [cytosol] => L-glutamate 5-semialdehyde [mitochondria]. MAR03818, no gene assigned. Closed in the default model.
- H2O2 [cytosol] => H2O2 [mitochondria]. MAR03946, no gene assigned. Closed in the default model.
- aminoacetone [mitochondria] => aminoacetone [cytosol]. MAR03954, no gene assigned.
- aminoacetone [extracellular] <=> aminoacetone [cytosol]. Assumed Passive Diffusion into Extracellular Space, no gene assigned.
- thiamin-PP [cytosol] + H+ [inner mitochondria] => H+ [mitochondria] + thiamin-PP [mitochondria]. MAR04205, no gene assigned. Closed in the default model.
- nicotinamide D-ribonucleotide [cytosol] => nicotinamide D-ribonucleotide [mitochondria]. MAR04266, no gene assigned. Closed in the default model.
- phenylacetaldehyde [cytosol] + H+ [inner mitochondria] => H+ [mitochondria] + phenylacetaldehyde [mitochondria]. MAR04684, no gene assigned. Closed in the default model.
- pantetheine [cytosol] => pantetheine [mitochondria]. MAR04720, no gene assigned. Closed in the default model.
- N-pantothenoylcysteine [cytosol] <=> N-pantothenoylcysteine [mitochondria]. MAR04729, no gene assigned.
- 2-aminoadipate 6-semialdehyde [cytosol] + L-2-aminoadipate [mitochondria] => 2-aminoadipate 6-semialdehyde [mitochondria] + L-2-aminoadipate [cytosol]. MAR04738, no gene assigned. Closed in the default model.
- protoporphyrinogen IX [cytosol] => protoporphyrinogen IX [mitochondria]. MAR04754, encoded by ABCB6.
- protoporphyrin [cytosol] => protoporphyrin [mitochondria]. MAR04756, encoded by ABCB6. Closed in the default model.
- heme [cytosol] => heme [mitochondria]. MAR04760, encoded by ABCB6. PMID 17785948. Closed in the default model.
- GDP [cytosol] + GTP [mitochondria] => GDP [mitochondria] + GTP [cytosol]. MAR04843, encoded by ALDH3A1 or ALDH3B2 or ALDH1A3. PMID 11078702. Closed in the default model.
- dUMP [mitochondria] => dUMP [cytosol]. MAR04850, no gene assigned. PMID 12657464, 14519855, 16194150.
- dUMP [cytosol] <=> dUMP [nucleus]. MAR07859, no gene assigned.
- malonate [cytosol] + Pi [mitochondria] => malonate [mitochondria] + Pi [cytosol]. MAR04870, encoded by SLC25A10. PMID 14598172, 10585886, 4424886, 4441366, 5099217, 8329439. Closed in the default model.
- malonate [cytosol] + sulfate [mitochondria] => malonate [mitochondria] + sulfate [cytosol]. MAR04871, encoded by SLC25A10. PMID 14598172, 10585886, 4424886, 4441366, 5099217, 8329439. Closed in the default model.
- malonate [cytosol] + sulfite [mitochondria] => malonate [mitochondria] + sulfite [cytosol]. MAR04872, encoded by SLC25A10. PMID 14598172, 10585886, 4424886, 4441366, 5099217, 8329439. Closed in the default model.
- NH3 [cytosol] => NH3 [mitochondria]. MAR04874, no gene assigned. PMID 3888072. Closed in the default model.
- H2O [cytosol] => H2O [mitochondria]. MAR04888, encoded by AQP8. PMID 3888072, 4684694. Closed in the default model.
- O2 [cytosol] <=> O2 [mitochondria]. MAR04898, no gene assigned.
- ATP [cytosol] + Pi [mitochondria] => ATP [mitochondria] + Pi [cytosol]. MAR04905, no gene assigned. PMID 8132483. Closed in the default model.
- CoA [cytosol] <=> CoA [mitochondria]. MAR04914, encoded by SLC25A16 or SLC25A42. PMID 14598172, 19429682.
- CO2 [cytosol] <=> CO2 [mitochondria]. MAR04922, no gene assigned. PMID 3888072, 911815.
- urea [cytosol] => urea [mitochondria]. MAR04951, encoded by AQP9. PMID 10505683, 10747366, 11546670, 12571750, 12856182, 8514890, 9124577. Closed in the default model.
- thymine [cytosol] => thymine [mitochondria]. MAR04979, no gene assigned. PMID 12838422, 168203, 3728675, 8438778, 12006583, 14747464, 16595656, 17187757, 17279066, 6778226, 7479738, 7419607, 1260500.
- dGMP [mitochondria] => dGMP [cytosol]. MAR04998, no gene assigned.
- dihydrothymine [mitochondria] => dihydrothymine [cytosol]. MAR05014, no gene assigned. PMID 1260500.
- dihydrothymine [cytosol] + Na+ [cytosol] <=> Na+ [extracellular] + dihydrothymine [extracellular]. Transport of 5, 6-Dihydrothymine, Sodium Symport (EC 3.1.1.4), no gene assigned.
- dihydrothymine [cytosol] => dihydrothymine [extracellular]. Transport of 5, 6-Dihydrothymine, Diffusion (EC 3.1.1.4), no gene assigned. Closed in the default model.
- NH4+ [cytosol] => NH4+ [mitochondria]. MAR05022, encoded by RHAG or RHBG or RHCG. Closed in the default model.
- guanosine [mitochondria] => guanosine [cytosol]. MAR05036, encoded by SLC29A1. PMID 12838422, 12006583, 14747464, 16595656, 17187757, 17279066, 7479738.
- guanosine [cytosol] <=> guanosine [extracellular]. MAR05037, encoded by SLC29A1 or SLC29A2. PMID 12838422, 12006583, 14747464, 16595656, 17187757, 17279066, 7479738.
- guanosine [extracellular] + Na+ [extracellular] => guanosine [cytosol] + Na+ [cytosol]. MAR05129, encoded by SLC28A2 or SLC28A3. PMID 12856181, 10772724. Closed in the default model.
- guanosine [cytosol] => guanosine [lysosome]. MAR07729, encoded by SLC29A3. Closed in the default model.
- guanosine [extracellular] + 2 Na+ [extracellular] => guanosine [cytosol] + 2 Na+ [cytosol]. MAR06360, encoded by SLC28A3. PMID 12856181. Closed in the default model.
- guanosine [extracellular] + H+ [extracellular] => guanosine [cytosol] + H+ [cytosol]. Guanosine Transport in via Proton Symport Reversible, encoded by SLC28A3. Closed in the default model.
- Pi [cytosol] + H+ [inner mitochondria] => H+ [mitochondria] + Pi [mitochondria]. MAR05043, encoded by SLC25A3. PMID 14598172, 18406340, 2670944, 8132483.
- mitoApo-[ACP] [cytosol] => mitoApo-[ACP] [mitochondria]. MAR05222, no gene assigned. Closed in the default model.
- STAR [mitochondria] => STAR [cytosol]. MAR05225, no gene assigned. Closed in the default model.
- STAR [cytosol] => STAR [lysosome]. MAR05224, no gene assigned. Closed in the default model.
- dTMP [cytosol] => dTMP [mitochondria]. MAR05304, no gene assigned. PMID 17124168. Closed in the default model.
- propanoyl-CoA [cytosol] => propanoyl-CoA [mitochondria]. MAR05361, no gene assigned. Closed in the default model.
- ADP [cytosol] + ATP [mitochondria] => ADP [mitochondria] + ATP [cytosol]. MAR06328, encoded by SLC25A5 or SLC25A4 or SLC25A6. PMID 1459, 18406340, 8132483, 14598172. Closed in the default model.
- ATP [mitochondria] + dATP [cytosol] => ATP [cytosol] + dATP [mitochondria]. MAR06338, encoded by SLC25A19. PMID 14598172.
- ATP [mitochondria] + dGTP [cytosol] => ATP [cytosol] + dGTP [mitochondria]. MAR06339, encoded by SLC25A19. PMID 14598172.
- ATP [mitochondria] + dUTP [cytosol] => ATP [cytosol] + dUTP [mitochondria]. MAR06340, encoded by SLC25A19. PMID 14598172.
- ADP [mitochondria] + dATP [cytosol] => ADP [cytosol] + dATP [mitochondria]. MAR06341, encoded by SLC25A19. PMID 14598172.
- ADP [mitochondria] + dGTP [cytosol] => ADP [cytosol] + dGTP [mitochondria]. MAR06342, encoded by SLC25A19. PMID 14598172.
- ADP [mitochondria] + dUTP [cytosol] => ADP [cytosol] + dUTP [mitochondria]. MAR06343, encoded by SLC25A19. PMID 14598172.
- 3-carboxy-alpha-chromanol [cytosol] <=> 3-carboxy-alpha-chromanol [mitochondria]. MAR06438, no gene assigned.
- gamma-carboxyethyl-hydroxychroman [mitochondria] => gamma-carboxyethyl-hydroxychroman [cytosol]. MAR06454, no gene assigned.
- 13-carboxy-gamma-tocopherol [cytosol] => 13-carboxy-gamma-tocopherol [mitochondria]. MAR06469, no gene assigned.
- FAD [mitochondria] + FADH2 [cytosol] => FAD [cytosol] + FADH2 [mitochondria]. MAR06513, no gene assigned. Closed in the default model.
- hydrogen-cyanide [cytosol] <=> hydrogen-cyanide [mitochondria]. MAR06517, no gene assigned.
- 4-hydroxybenzoate [cytosol] <=> 4-hydroxybenzoate [mitochondria]. MAR06890, no gene assigned.
- all-trans-decaprenyl-diphosphate [cytosol] <=> all-trans-decaprenyl-diphosphate [mitochondria]. MAR06902, no gene assigned.